One subsystem of modelSCE_HSA (edkerk/pcSecYeastSpecies), a genome-scale metabolic model of Saccharomyces cerevisiae S288C: 9745 reactions and 290 genes (part 18 of 40).
The model file names no subsystems; reactions are grouped by the subsystem or pathway that their identifiers have in BiGG, VMH, KEGG or MetaCyc, so a group may be only a fragment of its pathway.

4366. YDR352W_mature_Direct vacuol transit pathway_Apl6p_Aps3p_Apm3p_Apl5p_Vam3p_Clc1p_Chc1p_Arf1p_Swa2p_Vps1p
   4 H2O [cytoplasm] + 4 GTP [cytoplasm] + YDR352W_mature [Golgi] => 4 H+ [cytoplasm] + 4 phosphate [cytoplasm] + 4 GDP [cytoplasm] + YDR352W_folding [vacuolar membrane]

4367. r_4161_2_fwd_complex_formation
   YDR352W_folding [vacuolar membrane] => r_4161_2_fwd_complex [cytoplasm]

4368. r_4161_2_rvs_complex_formation
   YDR352W_folding [vacuolar membrane] => r_4161_2_rvs_complex [cytoplasm]

4369. r_4162_2_fwd_complex_formation
   YDR352W_folding [vacuolar membrane] => r_4162_2_fwd_complex [cytoplasm]

4370. r_4162_2_rvs_complex_formation
   YDR352W_folding [vacuolar membrane] => r_4162_2_rvs_complex [cytoplasm]

4371. r_4163_2_fwd_complex_formation
   YDR352W_folding [vacuolar membrane] => r_4163_2_fwd_complex [cytoplasm]

4372. r_4163_2_rvs_complex_formation
   YDR352W_folding [vacuolar membrane] => r_4163_2_rvs_complex [cytoplasm]

4373. YDR353W_Post_translation_PSTA_sec_BIP_NEFS_complex
   8 H2O [cytoplasm] + 8 ATP [cytoplasm] + YDR353W_translocate_3 [cytoplasm] => 8 H+ [cytoplasm] + 8 phosphate [cytoplasm] + 8 ADP [cytoplasm] + YDR353W [endoplasmic reticulum]

4374. YDR353W_DSB_Survaliancecplx formation of misfoled protein_Yos9p_Hrd1p_Hrd3p
   8 Ubiquitin_for_Transfer [cytoplasm] + YDR353W_DSB_misf_G5 [endoplasmic reticulum] => 8 Ubiquitin [cytoplasm] + YDR353W_DSB_misf_G6 [cytoplasm]

4375. YDR353W_DSB_COPII_common_ERGLA_Sec12p_Sar1p_Sec23p_Sec24p_Erv29p COPII formation
   YDR353W_DSB_COP_coated [endoplasmic reticulum] => YDR353W_DSB_COP_coated [cytoplasm]

4376. YDR353W_DSB_COPII_common_ERGLA_Ypt1p_Uso1p_bug1p_Bet3p_Bet5p_Trs20p_Trs23p_Trs31p_Trs33p COPII fusion
   H2O [cytoplasm] + GTP [cytoplasm] + YDR353W_DSB_COP_coated [cytoplasm] => H+ [cytoplasm] + phosphate [cytoplasm] + GDP [cytoplasm] + YDR353W_DSB [Golgi]

4377. YDR353W DSB mature transportFromGolgiToOthercompartment
   YDR353W_DSB_mature [Golgi] => YDR353W_folding [cytoplasm]

4378. r_1038_1_complex_formation
   2 YGR209C_folding [Golgi membrane] + 2 YDR353W_folding [cytoplasm] => r_1038_1_complex [cytoplasm]

4379. r_1038_2_complex_formation
   YLR043C_folding [Golgi membrane] + 2 YDR353W_folding [cytoplasm] => r_1038_2_complex [cytoplasm]

4380. Importing YDR354W into n
   YDR354W_peptide [cytoplasm] => YDR354W_peptide [nucleus]

4381. export YDR354W subunit from n
   YDR354W_subunit [nucleus] => YDR354W_subunit [cytoplasm]

4382. YDR367W Signal peptidase
   H2O [cytoplasm] + YDR367W_translocate_3 [cytoplasm] => YDR367W [endoplasmic reticulum] + YDR367W_sp [endoplasmic reticulum]

4383. YDR367W_export sp to cytosol
   YDR367W_sp [endoplasmic reticulum] => YDR367W_sp [cytoplasm]

4384. YDR367W_Survaliancecplx formation of misfoled protein_Yos9p_Hrd1p_Hrd3p
   8 Ubiquitin_for_Transfer [cytoplasm] + YDR367W_misf_G5 [endoplasmic reticulum] => 8 Ubiquitin [cytoplasm] + YDR367W_misf_G6 [cytoplasm]

4385. YDR367W_COPII_common_ERGLA_Sec12p_Sar1p_Sec23p_Sec24p_Erv29p COPII formation
   YDR367W_COP_coated [endoplasmic reticulum] => YDR367W_COP_coated [cytoplasm]

4386. YDR367W_COPII_common_ERGLA_Ypt1p_Uso1p_bug1p_Bet3p_Bet5p_Trs20p_Trs23p_Trs31p_Trs33p COPII fusion
   H2O [cytoplasm] + GTP [cytoplasm] + YDR367W_COP_coated [cytoplasm] => H+ [cytoplasm] + phosphate [cytoplasm] + GDP [cytoplasm] + YDR367W [Golgi]

4387. YDR367W mature transportFromGolgiToOthercompartment
   YDR367W_mature [Golgi] => YDR367W_folding [Golgi membrane]

4388. r_3428_complex_formation
   YDR367W_folding [Golgi membrane] + YKL004W_folding [Golgi] => r_3428_complex [cytoplasm]

4389. r_3429_complex_formation
   YDR367W_folding [Golgi membrane] + YKL004W_folding [Golgi] => r_3429_complex [cytoplasm]

4390. r_3430_complex_formation
   YDR367W_folding [Golgi membrane] + YKL004W_folding [Golgi] => r_3430_complex [cytoplasm]

4391. r_3431_complex_formation
   YDR367W_folding [Golgi membrane] + YKL004W_folding [Golgi] => r_3431_complex [cytoplasm]

4392. r_3432_complex_formation
   YDR367W_folding [Golgi membrane] + YKL004W_folding [Golgi] => r_3432_complex [cytoplasm]

4393. r_3433_complex_formation
   YDR367W_folding [Golgi membrane] + YKL004W_folding [Golgi] => r_3433_complex [cytoplasm]

4394. r_3434_complex_formation
   YDR367W_folding [Golgi membrane] + YKL004W_folding [Golgi] => r_3434_complex [cytoplasm]

4395. r_3435_complex_formation
   YDR367W_folding [Golgi membrane] + YKL004W_folding [Golgi] => r_3435_complex [cytoplasm]

4396. r_3436_complex_formation
   YDR367W_folding [Golgi membrane] + YKL004W_folding [Golgi] => r_3436_complex [cytoplasm]

4397. r_3437_complex_formation
   YDR367W_folding [Golgi membrane] + YKL004W_folding [Golgi] => r_3437_complex [cytoplasm]

4398. r_3438_complex_formation
   YDR367W_folding [Golgi membrane] + YKL004W_folding [Golgi] => r_3438_complex [cytoplasm]

4399. r_3439_complex_formation
   YDR367W_folding [Golgi membrane] + YKL004W_folding [Golgi] => r_3439_complex [cytoplasm]

4400. r_3440_complex_formation
   YDR367W_folding [Golgi membrane] + YKL004W_folding [Golgi] => r_3440_complex [cytoplasm]

4401. r_3441_complex_formation
   YDR367W_folding [Golgi membrane] + YKL004W_folding [Golgi] => r_3441_complex [cytoplasm]

4402. r_3442_complex_formation
   YDR367W_folding [Golgi membrane] + YKL004W_folding [Golgi] => r_3442_complex [cytoplasm]

4403. r_3443_complex_formation
   YDR367W_folding [Golgi membrane] + YKL004W_folding [Golgi] => r_3443_complex [cytoplasm]

4404. r_3444_complex_formation
   YDR367W_folding [Golgi membrane] + YKL004W_folding [Golgi] => r_3444_complex [cytoplasm]

4405. r_3445_complex_formation
   YDR367W_folding [Golgi membrane] + YKL004W_folding [Golgi] => r_3445_complex [cytoplasm]

4406. r_3446_complex_formation
   YDR367W_folding [Golgi membrane] + YKL004W_folding [Golgi] => r_3446_complex [cytoplasm]

4407. r_3447_complex_formation
   YDR367W_folding [Golgi membrane] + YKL004W_folding [Golgi] => r_3447_complex [cytoplasm]

4408. r_3448_complex_formation
   YDR367W_folding [Golgi membrane] + YKL004W_folding [Golgi] => r_3448_complex [cytoplasm]

4409. r_3449_complex_formation
   YDR367W_folding [Golgi membrane] + YKL004W_folding [Golgi] => r_3449_complex [cytoplasm]

4410. r_3450_complex_formation
   YDR367W_folding [Golgi membrane] + YKL004W_folding [Golgi] => r_3450_complex [cytoplasm]

4411. r_3451_complex_formation
   YDR367W_folding [Golgi membrane] + YKL004W_folding [Golgi] => r_3451_complex [cytoplasm]

4412. r_3452_complex_formation
   YDR367W_folding [Golgi membrane] + YKL004W_folding [Golgi] => r_3452_complex [cytoplasm]

4413. r_3453_complex_formation
   YDR367W_folding [Golgi membrane] + YKL004W_folding [Golgi] => r_3453_complex [cytoplasm]

4414. r_3454_complex_formation
   YDR367W_folding [Golgi membrane] + YKL004W_folding [Golgi] => r_3454_complex [cytoplasm]

4415. r_3455_complex_formation
   YDR367W_folding [Golgi membrane] + YKL004W_folding [Golgi] => r_3455_complex [cytoplasm]

4416. r_3456_complex_formation
   YDR367W_folding [Golgi membrane] + YKL004W_folding [Golgi] => r_3456_complex [cytoplasm]

4417. r_3457_complex_formation
   YDR367W_folding [Golgi membrane] + YKL004W_folding [Golgi] => r_3457_complex [cytoplasm]

4418. r_3458_complex_formation
   YDR367W_folding [Golgi membrane] + YKL004W_folding [Golgi] => r_3458_complex [cytoplasm]

4419. r_3459_complex_formation
   YDR367W_folding [Golgi membrane] + YKL004W_folding [Golgi] => r_3459_complex [cytoplasm]

4420. r_3460_complex_formation
   YDR367W_folding [Golgi membrane] + YKL004W_folding [Golgi] => r_3460_complex [cytoplasm]

4421. r_3461_complex_formation
   YDR367W_folding [Golgi membrane] + YKL004W_folding [Golgi] => r_3461_complex [cytoplasm]

4422. r_3462_complex_formation
   YDR367W_folding [Golgi membrane] + YKL004W_folding [Golgi] => r_3462_complex [cytoplasm]

4423. r_3463_complex_formation
   YDR367W_folding [Golgi membrane] + YKL004W_folding [Golgi] => r_3463_complex [cytoplasm]

4424. r_3464_complex_formation
   YDR367W_folding [Golgi membrane] + YKL004W_folding [Golgi] => r_3464_complex [cytoplasm]

4425. r_3465_complex_formation
   YDR367W_folding [Golgi membrane] + YKL004W_folding [Golgi] => r_3465_complex [cytoplasm]

4426. r_3466_complex_formation
   YDR367W_folding [Golgi membrane] + YKL004W_folding [Golgi] => r_3466_complex [cytoplasm]

4427. r_3467_complex_formation
   YDR367W_folding [Golgi membrane] + YKL004W_folding [Golgi] => r_3467_complex [cytoplasm]

4428. r_3468_complex_formation
   YDR367W_folding [Golgi membrane] + YKL004W_folding [Golgi] => r_3468_complex [cytoplasm]

4429. r_3469_complex_formation
   YDR367W_folding [Golgi membrane] + YKL004W_folding [Golgi] => r_3469_complex [cytoplasm]

4430. r_3470_complex_formation
   YDR367W_folding [Golgi membrane] + YKL004W_folding [Golgi] => r_3470_complex [cytoplasm]

4431. r_3471_complex_formation
   YDR367W_folding [Golgi membrane] + YKL004W_folding [Golgi] => r_3471_complex [cytoplasm]

4432. r_3472_complex_formation
   YDR367W_folding [Golgi membrane] + YKL004W_folding [Golgi] => r_3472_complex [cytoplasm]

4433. r_3473_complex_formation
   YDR367W_folding [Golgi membrane] + YKL004W_folding [Golgi] => r_3473_complex [cytoplasm]

4434. r_3474_complex_formation
   YDR367W_folding [Golgi membrane] + YKL004W_folding [Golgi] => r_3474_complex [cytoplasm]

4435. r_3475_complex_formation
   YDR367W_folding [Golgi membrane] + YKL004W_folding [Golgi] => r_3475_complex [cytoplasm]

4436. r_3476_complex_formation
   YDR367W_folding [Golgi membrane] + YKL004W_folding [Golgi] => r_3476_complex [cytoplasm]

4437. r_3477_complex_formation
   YDR367W_folding [Golgi membrane] + YKL004W_folding [Golgi] => r_3477_complex [cytoplasm]

4438. YDR371W Signal peptidase
   H2O [cytoplasm] + YDR371W_translocate_3 [cytoplasm] => YDR371W [endoplasmic reticulum] + YDR371W_sp [endoplasmic reticulum]

4439. YDR371W_export sp to cytosol
   YDR371W_sp [endoplasmic reticulum] => YDR371W_sp [cytoplasm]

4440. YDR371W_M9_Survaliancecplx formation of misfoled protein_Yos9p_Hrd1p_Hrd3p
   8 Ubiquitin_for_Transfer [cytoplasm] + YDR371W_M9_misf_G5 [endoplasmic reticulum] => 8 Ubiquitin [cytoplasm] + YDR371W_M9_misf_G6 [cytoplasm]

4441. YDR371W M9 ERAD sec Dsk2p Rad23p Png1p Uba1p complex
   YDR371W_M9_misf_G6 [cytoplasm] => 8 N-acetyl-alpha-D-glucosamine 1-phosphate [cytoplasm] + 28 D-mannose [endoplasmic reticulum] + YDR371W_misfolding [cytoplasm]

4442. YDR371W_M8_COPII_common_ERGLA_Sec12p_Sar1p_Sec23p_Sec24p_Erv29p COPII formation
   YDR371W_M8_COP_coated [endoplasmic reticulum] => YDR371W_M8_COP_coated [cytoplasm]

4443. YDR371W_M8_COPII_common_ERGLA_Ypt1p_Uso1p_bug1p_Bet3p_Bet5p_Trs20p_Trs23p_Trs31p_Trs33p COPII fusion
   H2O [cytoplasm] + GTP [cytoplasm] + YDR371W_M8_COP_coated [cytoplasm] => H+ [cytoplasm] + phosphate [cytoplasm] + GDP [cytoplasm] + YDR371W_M8 [Golgi]

4444. YDR371W M8 GNG G4 mature HDSVI Arf1p Pep12p Swa2p Chc1p Clc1p Apl4p Apl2p Apm1p Aps1p
   H2O [cytoplasm] + GTP [cytoplasm] + YDR371W_M8_GNG_G4_mature [Golgi] => H+ [cytoplasm] + phosphate [cytoplasm] + GDP [cytoplasm] + YDR371W_M8_GNG_G4_mature [cell envelope]

4445. YDR371W M8 GNG G4 mature HDSVII Vps1p Chc1p Clc1p
   H2O [cytoplasm] + GTP [cytoplasm] + YDR371W_M8_GNG_G4_mature [cell envelope] => H+ [cytoplasm] + phosphate [cytoplasm] + GDP [cytoplasm] + YDR371W_folding [extracellular]

4446. r_4331_1_fwd_complex_formation
   YDR371W_folding [extracellular] => r_4331_1_fwd_complex [cytoplasm]

4447. r_4331_1_rvs_complex_formation
   YDR371W_folding [extracellular] => r_4331_1_rvs_complex [cytoplasm]

4448. YDR373W_Post_translation_PSTA_sec_BIP_NEFS_complex
   5 H2O [cytoplasm] + 5 ATP [cytoplasm] + YDR373W_translocate_3 [cytoplasm] => 5 H+ [cytoplasm] + 5 phosphate [cytoplasm] + 5 ADP [cytoplasm] + YDR373W [endoplasmic reticulum]

4449. YDR373W_Survaliancecplx formation of misfoled protein_Yos9p_Hrd1p_Hrd3p
   8 Ubiquitin_for_Transfer [cytoplasm] + YDR373W_misf_G5 [endoplasmic reticulum] => 8 Ubiquitin [cytoplasm] + YDR373W_misf_G6 [cytoplasm]

4450. YDR373W_COPII_common_ERGLA_Sec12p_Sar1p_Sec23p_Sec24p_Erv29p COPII formation
   YDR373W_COP_coated [endoplasmic reticulum] => YDR373W_COP_coated [cytoplasm]

4451. YDR373W_COPII_common_ERGLA_Ypt1p_Uso1p_bug1p_Bet3p_Bet5p_Trs20p_Trs23p_Trs31p_Trs33p COPII fusion
   H2O [cytoplasm] + GTP [cytoplasm] + YDR373W_COP_coated [cytoplasm] => H+ [cytoplasm] + phosphate [cytoplasm] + GDP [cytoplasm] + YDR373W [Golgi]

4452. YDR373W mature LDSV Arf1p Sec3p Sec5p Sec6p Sec8p Sec10p Sec15p Exo70p Exo84p Sec4p Chc1p Clc1p
   H2O [cytoplasm] + GTP [cytoplasm] + YDR373W_mature [Golgi] => H+ [cytoplasm] + phosphate [cytoplasm] + GDP [cytoplasm] + YDR373W_folding [cell envelope]

4453. r_2836_complex_formation
   YDR373W_folding [cell envelope] + YNL267W_folding [nucleus] => r_2836_complex [cytoplasm]

4454. r_2837_complex_formation
   YDR373W_folding [cell envelope] + YNL267W_folding [nucleus] => r_2837_complex [cytoplasm]

4455. r_2838_complex_formation
   YDR373W_folding [cell envelope] + YNL267W_folding [nucleus] => r_2838_complex [cytoplasm]

4456. r_2839_complex_formation
   YDR373W_folding [cell envelope] + YNL267W_folding [nucleus] => r_2839_complex [cytoplasm]

4457. r_2840_complex_formation
   YDR373W_folding [cell envelope] + YNL267W_folding [nucleus] => r_2840_complex [cytoplasm]

4458. r_2841_complex_formation
   YDR373W_folding [cell envelope] + YNL267W_folding [nucleus] => r_2841_complex [cytoplasm]

4459. r_2842_complex_formation
   YDR373W_folding [cell envelope] + YNL267W_folding [nucleus] => r_2842_complex [cytoplasm]

4460. r_2843_complex_formation
   YDR373W_folding [cell envelope] + YNL267W_folding [nucleus] => r_2843_complex [cytoplasm]

4461. Importing YDR376W into m
   YDR376W_peptide [cytoplasm] => YDR376W_peptide [mitochondrion]

4462. export YDR376W subunit from m
   YDR376W_subunit [mitochondrion] => YDR376W_subunit [cytoplasm]

4463. Importing YDR377W into m
   YDR377W_peptide [cytoplasm] => YDR377W_peptide [mitochondrion]

4464. export YDR377W subunit from m
   YDR377W_subunit [mitochondrion] => YDR377W_subunit [cytoplasm]

4465. YDR384C_Post_translation_PSTA_sec_BIP_NEFS_complex
   7 H2O [cytoplasm] + 7 ATP [cytoplasm] + YDR384C_translocate_3 [cytoplasm] => 7 H+ [cytoplasm] + 7 phosphate [cytoplasm] + 7 ADP [cytoplasm] + YDR384C [endoplasmic reticulum]

4466. YDR384C_Survaliancecplx formation of misfoled protein_Yos9p_Hrd1p_Hrd3p
   8 Ubiquitin_for_Transfer [cytoplasm] + YDR384C_misf_G5 [endoplasmic reticulum] => 8 Ubiquitin [cytoplasm] + YDR384C_misf_G6 [cytoplasm]

4467. YDR384C_COPII_common_ERGLA_Sec12p_Sar1p_Sec23p_Sec24p_Erv29p COPII formation
   YDR384C_COP_coated [endoplasmic reticulum] => YDR384C_COP_coated [cytoplasm]

4468. YDR384C_COPII_common_ERGLA_Ypt1p_Uso1p_bug1p_Bet3p_Bet5p_Trs20p_Trs23p_Trs31p_Trs33p COPII fusion
   H2O [cytoplasm] + GTP [cytoplasm] + YDR384C_COP_coated [cytoplasm] => H+ [cytoplasm] + phosphate [cytoplasm] + GDP [cytoplasm] + YDR384C [Golgi]

4469. YDR384C mature LDSV Arf1p Sec3p Sec5p Sec6p Sec8p Sec10p Sec15p Exo70p Exo84p Sec4p Chc1p Clc1p
   H2O [cytoplasm] + GTP [cytoplasm] + YDR384C_mature [Golgi] => H+ [cytoplasm] + phosphate [cytoplasm] + GDP [cytoplasm] + YDR384C_folding [cell envelope]

4470. r_1115_1_fwd_complex_formation
   YDR384C_folding [cell envelope] => r_1115_1_fwd_complex [cytoplasm]

4471. r_1115_1_rvs_complex_formation
   YDR384C_folding [cell envelope] => r_1115_1_rvs_complex [cytoplasm]

4472. YDR387C_Post_translation_PSTA_sec_BIP_NEFS_complex
   14 H2O [cytoplasm] + 14 ATP [cytoplasm] + YDR387C_translocate_3 [cytoplasm] => 14 H+ [cytoplasm] + 14 phosphate [cytoplasm] + 14 ADP [cytoplasm] + YDR387C [endoplasmic reticulum]

4473. YDR387C_Survaliancecplx formation of misfoled protein_Yos9p_Hrd1p_Hrd3p
   8 Ubiquitin_for_Transfer [cytoplasm] + YDR387C_misf_G5 [endoplasmic reticulum] => 8 Ubiquitin [cytoplasm] + YDR387C_misf_G6 [cytoplasm]

4474. YDR387C_COPII_common_ERGLA_Sec12p_Sar1p_Sec23p_Sec24p_Erv29p COPII formation
   YDR387C_COP_coated [endoplasmic reticulum] => YDR387C_COP_coated [cytoplasm]

4475. YDR387C_COPII_common_ERGLA_Ypt1p_Uso1p_bug1p_Bet3p_Bet5p_Trs20p_Trs23p_Trs31p_Trs33p COPII fusion
   H2O [cytoplasm] + GTP [cytoplasm] + YDR387C_COP_coated [cytoplasm] => H+ [cytoplasm] + phosphate [cytoplasm] + GDP [cytoplasm] + YDR387C [Golgi]

4476. YDR387C mature LDSV Arf1p Sec3p Sec5p Sec6p Sec8p Sec10p Sec15p Exo70p Exo84p Sec4p Chc1p Clc1p
   H2O [cytoplasm] + GTP [cytoplasm] + YDR387C_mature [Golgi] => H+ [cytoplasm] + phosphate [cytoplasm] + GDP [cytoplasm] + YDR387C_folding [cell envelope]

4477. r_1166_20_complex_formation
   YDR387C_folding [cell envelope] => r_1166_20_complex [cytoplasm]

4478. Importing YDR408C into n
   YDR408C_peptide [cytoplasm] => YDR408C_peptide [nucleus]

4479. export YDR408C subunit from n
   YDR408C_subunit [nucleus] => YDR408C_subunit [cytoplasm]

4480. YDR437W Signal peptidase
   H2O [cytoplasm] + YDR437W_translocate_3 [cytoplasm] => YDR437W [endoplasmic reticulum] + YDR437W_sp [endoplasmic reticulum]

4481. YDR437W_export sp to cytosol
   YDR437W_sp [endoplasmic reticulum] => YDR437W_sp [cytoplasm]

4482. YDR437W_GPI_removes the acyl chain from the inositol_Bst1p
   YDR437W_GPI_G1 [endoplasmic reticulum] => palmitate [endoplasmic reticulum membrane] + YDR437W_GPI_G2 [endoplasmic reticulum]

4483. YDR437W GPI G6 ERADM sec Sbh1p Sss1p Ssh1p Cdc48p Ubx2p Ufd1p Npl4p complex
   8 Ubiquitin_for_Transfer [cytoplasm] + YDR437W_GPI_G6_misf_G5 [endoplasmic reticulum] => 8 Ubiquitin [cytoplasm] + YDR437W_GPI_G6_misf_G6 [cytoplasm]

4484. YDR437W_GPI_G6_COPII_GPI_ERGLB_Sec13p_Sec31p_Sec16p_Sed4p_Sec5p_Sec17p COPII formation
   YDR437W_GPI_G6_GPI_G1_COP [endoplasmic reticulum] => YDR437W_GPI_G6_GPI_G2_COP [cytoplasm]

4485. YDR437W_GPI_G6_COPII_GPI_ERGLB_Ypt1p_Uso1p_bug1p_Bet3p_Bet5p_Trs20p_Trs23p_Trs31p_Trs33p COPII fusion
   H2O [cytoplasm] + GTP [cytoplasm] + YDR437W_GPI_G6_GPI_G2_COP [cytoplasm] => H+ [cytoplasm] + phosphate [cytoplasm] + GDP [cytoplasm] + YDR437W_GPI_G6 [Golgi]

4486. YDR437W GPI G6 mature GLER COPI formation Arf1p Gea1p Gea2p Rer1p Erd2p Cop1p Sec26p Sec27p Sec21p Ret2p Sec28p Ret3p
   2 H2O [cytoplasm] + 2 GTP [cytoplasm] + YDR437W_GPI_G6_mature [Golgi] => 2 H+ [cytoplasm] + 2 phosphate [cytoplasm] + 2 GDP [cytoplasm] + YDR437W_GPI_G6_mature_COPI_G1 [cytoplasm]

4487. YDR437W GPI G6 mature GLER COPI uncoating and fission Rer1p Ret2p Cop1p Sec27p Sec21p Bet1p
   YDR437W_GPI_G6_mature_COPI_G1 [cytoplasm] => YDR437W_mature [endoplasmic reticulum]

4488. YDR437W_GPI_G6_mature_GLER3_final demand
   YDR437W_mature [endoplasmic reticulum] => YDR437W_folding [endoplasmic reticulum membrane]

4489. r_4234_fwd_complex_formation
   YDR437W_folding [endoplasmic reticulum membrane] + YGR216C_folding [cytoplasm] + YNL038W_folding [cytoplasm] + YPL076W_folding [cytoplasm] + YPL175W_folding [endoplasmic reticulum membrane] + YPL096C_A_folding [endoplasmic reticulum membrane] => r_4234_fwd_complex [cytoplasm]

4490. r_4234_rvs_complex_formation
   YDR437W_folding [endoplasmic reticulum membrane] + YGR216C_folding [cytoplasm] + YNL038W_folding [cytoplasm] + YPL076W_folding [cytoplasm] + YPL175W_folding [endoplasmic reticulum membrane] + YPL096C_A_folding [endoplasmic reticulum membrane] => r_4234_rvs_complex [cytoplasm]

4491. r_4701_complex_formation
   YDR437W_folding [endoplasmic reticulum membrane] + YGR216C_folding [cytoplasm] + YNL038W_folding [cytoplasm] + YPL076W_folding [cytoplasm] + YPL175W_folding [endoplasmic reticulum membrane] + YPL096C_A_folding [endoplasmic reticulum membrane] => r_4701_complex [cytoplasm]

4492. Importing YDR440W into n
   YDR440W_peptide [cytoplasm] => YDR440W_peptide [nucleus]

4493. export YDR440W subunit from n
   YDR440W_subunit [nucleus] => YDR440W_subunit [cytoplasm]

4494. YDR452W Signal peptidase
   H2O [cytoplasm] + YDR452W_translocate_3 [cytoplasm] => YDR452W [endoplasmic reticulum] + YDR452W_sp [endoplasmic reticulum]

4495. YDR452W_export sp to cytosol
   YDR452W_sp [endoplasmic reticulum] => YDR452W_sp [cytoplasm]

4496. YDR452W_M9_Survaliancecplx formation of misfoled protein_Yos9p_Hrd1p_Hrd3p
   8 Ubiquitin_for_Transfer [cytoplasm] + YDR452W_M9_misf_G5 [endoplasmic reticulum] => 8 Ubiquitin [cytoplasm] + YDR452W_M9_misf_G6 [cytoplasm]

4497. YDR452W M9 ERAD sec Dsk2p Rad23p Png1p Uba1p complex
   YDR452W_M9_misf_G6 [cytoplasm] => 6 N-acetyl-alpha-D-glucosamine 1-phosphate [cytoplasm] + 21 D-mannose [endoplasmic reticulum] + YDR452W_misfolding [cytoplasm]

4498. YDR452W_M8_COPII_common_ERGLA_Sec12p_Sar1p_Sec23p_Sec24p_Erv29p COPII formation
   YDR452W_M8_COP_coated [endoplasmic reticulum] => YDR452W_M8_COP_coated [cytoplasm]

4499. YDR452W_M8_COPII_common_ERGLA_Ypt1p_Uso1p_bug1p_Bet3p_Bet5p_Trs20p_Trs23p_Trs31p_Trs33p COPII fusion
   H2O [cytoplasm] + GTP [cytoplasm] + YDR452W_M8_COP_coated [cytoplasm] => H+ [cytoplasm] + phosphate [cytoplasm] + GDP [cytoplasm] + YDR452W_M8 [Golgi]

4500. YDR452W_M8_GNG_G4_mature_Direct vacuol transit pathway_Apl6p_Aps3p_Apm3p_Apl5p_Vam3p_Clc1p_Chc1p_Arf1p_Swa2p_Vps1p
   4 H2O [cytoplasm] + 4 GTP [cytoplasm] + YDR452W_M8_GNG_G4_mature [Golgi] => 4 H+ [cytoplasm] + 4 phosphate [cytoplasm] + 4 GDP [cytoplasm] + YDR452W_folding [vacuolar membrane]

4501. r_4333_2_fwd_complex_formation
   YDR452W_folding [vacuolar membrane] => r_4333_2_fwd_complex [cytoplasm]

4502. r_4333_2_rvs_complex_formation
   YDR452W_folding [vacuolar membrane] => r_4333_2_rvs_complex [cytoplasm]

4503. r_4335_complex_formation
   YDR452W_folding [vacuolar membrane] => r_4335_complex [cytoplasm]

4504. r_4403_2_complex_formation
   YDR452W_folding [vacuolar membrane] => r_4403_2_complex [cytoplasm]

4505. YDR453C_Post_translation_PSTA_sec_BIP_NEFS_complex
   5 H2O [cytoplasm] + 5 ATP [cytoplasm] + YDR453C_translocate_3 [cytoplasm] => 5 H+ [cytoplasm] + 5 phosphate [cytoplasm] + 5 ADP [cytoplasm] + YDR453C [endoplasmic reticulum]

4506. YDR453C_DSB_Survaliancecplx formation of misfoled protein_Yos9p_Hrd1p_Hrd3p
   8 Ubiquitin_for_Transfer [cytoplasm] + YDR453C_DSB_misf_G5 [endoplasmic reticulum] => 8 Ubiquitin [cytoplasm] + YDR453C_DSB_misf_G6 [cytoplasm]

4507. YDR453C_DSB_COPII_common_ERGLA_Sec12p_Sar1p_Sec23p_Sec24p_Erv29p COPII formation
   YDR453C_DSB_COP_coated [endoplasmic reticulum] => YDR453C_DSB_COP_coated [cytoplasm]

4508. YDR453C_DSB_COPII_common_ERGLA_Ypt1p_Uso1p_bug1p_Bet3p_Bet5p_Trs20p_Trs23p_Trs31p_Trs33p COPII fusion
   H2O [cytoplasm] + GTP [cytoplasm] + YDR453C_DSB_COP_coated [cytoplasm] => H+ [cytoplasm] + phosphate [cytoplasm] + GDP [cytoplasm] + YDR453C_DSB [Golgi]

4509. YDR453C DSB mature transportFromGolgiToOthercompartment
   YDR453C_DSB_mature [Golgi] => YDR453C_folding [cytoplasm]

4510. r_0550_1_complex_formation
   10 YDR453C_folding [cytoplasm] + 2 YGR209C_folding [Golgi membrane] => r_0550_1_complex [cytoplasm]

4511. r_0550_2_complex_formation
   10 YDR453C_folding [cytoplasm] + YLR043C_folding [Golgi membrane] => r_0550_2_complex [cytoplasm]

4512. Importing YDR454C into n
   YDR454C_peptide [cytoplasm] => YDR454C_peptide [nucleus]

4513. export YDR454C subunit from n
   YDR454C_subunit [nucleus] => YDR454C_subunit [cytoplasm]

4514. YDR456W Signal peptidase
   H2O [cytoplasm] + YDR456W_translocate_3 [cytoplasm] => YDR456W [endoplasmic reticulum] + YDR456W_sp [endoplasmic reticulum]

4515. YDR456W_export sp to cytosol
   YDR456W_sp [endoplasmic reticulum] => YDR456W_sp [cytoplasm]

4516. YDR456W M9 ERADM sec Sbh1p Sss1p Ssh1p Cdc48p Ubx2p Ufd1p Npl4p complex
   8 Ubiquitin_for_Transfer [cytoplasm] + YDR456W_M9_misf_G5 [endoplasmic reticulum] => 8 Ubiquitin [cytoplasm] + YDR456W_M9_misf_G6 [cytoplasm]

4517. YDR456W M9 ERAD sec Dsk2p Rad23p Png1p Uba1p complex
   YDR456W_M9_misf_G6 [cytoplasm] => 8 N-acetyl-alpha-D-glucosamine 1-phosphate [cytoplasm] + 28 D-mannose [endoplasmic reticulum] + YDR456W_misfolding [cytoplasm]

4518. YDR456W_M8_COPII_common_ERGLA_Sec12p_Sar1p_Sec23p_Sec24p_Erv29p COPII formation
   YDR456W_M8_COP_coated [endoplasmic reticulum] => YDR456W_M8_COP_coated [cytoplasm]

4519. YDR456W_M8_COPII_common_ERGLA_Ypt1p_Uso1p_bug1p_Bet3p_Bet5p_Trs20p_Trs23p_Trs31p_Trs33p COPII fusion
   H2O [cytoplasm] + GTP [cytoplasm] + YDR456W_M8_COP_coated [cytoplasm] => H+ [cytoplasm] + phosphate [cytoplasm] + GDP [cytoplasm] + YDR456W_M8 [Golgi]

4520. YDR456W M8 GNG G4 mature GLER COPI formation Arf1p Gea1p Gea2p Rer1p Erd2p Cop1p Sec26p Sec27p Sec21p Ret2p Sec28p Ret3p
   2 H2O [cytoplasm] + 2 GTP [cytoplasm] + YDR456W_M8_GNG_G4_mature [Golgi] => 2 H+ [cytoplasm] + 2 phosphate [cytoplasm] + 2 GDP [cytoplasm] + YDR456W_M8_GNG_G4_mature_COPI_G1 [cytoplasm]

4521. YDR456W M8 GNG G4 mature GLER COPI uncoating and fission Rer1p Ret2p Cop1p Sec27p Sec21p Bet1p
   YDR456W_M8_GNG_G4_mature_COPI_G1 [cytoplasm] => YDR456W_mature [endoplasmic reticulum]

4522. YDR456W_M8_GNG_G4_mature_GLER3_final demand
   YDR456W_mature [endoplasmic reticulum] => YDR456W_folding [endoplasmic reticulum membrane]

4523. r_1249_1_fwd_complex_formation
   YDR456W_folding [endoplasmic reticulum membrane] => r_1249_1_fwd_complex [cytoplasm]

4524. r_1249_1_rvs_complex_formation
   YDR456W_folding [endoplasmic reticulum membrane] => r_1249_1_rvs_complex [cytoplasm]

4525. r_1258_1_fwd_complex_formation
   YDR456W_folding [endoplasmic reticulum membrane] => r_1258_1_fwd_complex [cytoplasm]

4526. r_1258_1_rvs_complex_formation
   YDR456W_folding [endoplasmic reticulum membrane] => r_1258_1_rvs_complex [cytoplasm]

4527. YDR481C_Post_translation_PSTA_sec_BIP_NEFS_complex
   14 H2O [cytoplasm] + 14 ATP [cytoplasm] + YDR481C_translocate_3 [cytoplasm] => 14 H+ [cytoplasm] + 14 phosphate [cytoplasm] + 14 ADP [cytoplasm] + YDR481C [endoplasmic reticulum]

4528. YDR481C_M9_Survaliancecplx formation of misfoled protein_Yos9p_Hrd1p_Hrd3p
   8 Ubiquitin_for_Transfer [cytoplasm] + YDR481C_M9_misf_G5 [endoplasmic reticulum] => 8 Ubiquitin [cytoplasm] + YDR481C_M9_misf_G6 [cytoplasm]

4529. YDR481C M9 ERAD sec Dsk2p Rad23p Png1p Uba1p complex
   YDR481C_M9_misf_G6 [cytoplasm] => 4 N-acetyl-alpha-D-glucosamine 1-phosphate [cytoplasm] + 14 D-mannose [endoplasmic reticulum] + YDR481C_misfolding [cytoplasm]

4530. YDR481C_M8_COPII_common_ERGLA_Sec12p_Sar1p_Sec23p_Sec24p_Erv29p COPII formation
   YDR481C_M8_COP_coated [endoplasmic reticulum] => YDR481C_M8_COP_coated [cytoplasm]

4531. YDR481C_M8_COPII_common_ERGLA_Ypt1p_Uso1p_bug1p_Bet3p_Bet5p_Trs20p_Trs23p_Trs31p_Trs33p COPII fusion
   H2O [cytoplasm] + GTP [cytoplasm] + YDR481C_M8_COP_coated [cytoplasm] => H+ [cytoplasm] + phosphate [cytoplasm] + GDP [cytoplasm] + YDR481C_M8 [Golgi]

4532. YDR481C M8 GNG G4 mature CPYI Gga1p Gga2p Arf1p Apl4p Apl2p Apm1p Aps1p Chc1p Clc1p Pep12p Vps45p Vps5p Swa2p
   4 H2O [cytoplasm] + 4 GTP [cytoplasm] + YDR481C_M8_GNG_G4_mature [Golgi] => 4 H+ [cytoplasm] + 4 phosphate [cytoplasm] + 4 GDP [cytoplasm] + YDR481C_M8_GNG_G4_mature_CPY_G1 [vacuole]

4533. YDR481C M8 GNG G4 mature CPYII Vps4p Vps27p Apl6p Aps3p Apm3p Apl5p Vam3p
   H2O [cytoplasm] + ATP [cytoplasm] + YDR481C_M8_GNG_G4_mature_CPY_G1 [vacuole] => H+ [cytoplasm] + phosphate [cytoplasm] + ADP [cytoplasm] + YDR481C_folding [vacuole]

4534. r_0188_complex_formation
   YDR481C_folding [vacuole] => r_0188_complex [cytoplasm]

4535. YDR483W Signal peptidase
   H2O [cytoplasm] + YDR483W_translocate_3 [cytoplasm] => YDR483W [endoplasmic reticulum] + YDR483W_sp [endoplasmic reticulum]

4536. YDR483W_export sp to cytosol
   YDR483W_sp [endoplasmic reticulum] => YDR483W_sp [cytoplasm]

4537. YDR483W_M9_Survaliancecplx formation of misfoled protein_Yos9p_Hrd1p_Hrd3p
   8 Ubiquitin_for_Transfer [cytoplasm] + YDR483W_M9_misf_G5 [endoplasmic reticulum] => 8 Ubiquitin [cytoplasm] + YDR483W_M9_misf_G6 [cytoplasm]

4538. YDR483W M9 ERAD sec Dsk2p Rad23p Png1p Uba1p complex
   YDR483W_M9_misf_G6 [cytoplasm] => 2 N-acetyl-alpha-D-glucosamine 1-phosphate [cytoplasm] + 7 D-mannose [endoplasmic reticulum] + YDR483W_misfolding [cytoplasm]

4539. YDR483W_M8_COPII_common_ERGLA_Sec12p_Sar1p_Sec23p_Sec24p_Erv29p COPII formation
   YDR483W_M8_COP_coated [endoplasmic reticulum] => YDR483W_M8_COP_coated [cytoplasm]

4540. YDR483W_M8_COPII_common_ERGLA_Ypt1p_Uso1p_bug1p_Bet3p_Bet5p_Trs20p_Trs23p_Trs31p_Trs33p COPII fusion
   H2O [cytoplasm] + GTP [cytoplasm] + YDR483W_M8_COP_coated [cytoplasm] => H+ [cytoplasm] + phosphate [cytoplasm] + GDP [cytoplasm] + YDR483W_M8 [Golgi]

4541. YDR483W M8 GNG G4 mature transportFromGolgiToOthercompartment
   YDR483W_M8_GNG_G4_mature [Golgi] => YDR483W_folding [Golgi membrane]

4542. r_0192_3_complex_formation
   2 YDR483W_folding [Golgi membrane] => r_0192_3_complex [cytoplasm]

4543. sec_Kre2p_ktr1p_ktr3p_complex_formation
   YBR205W_folding [cytoplasm] + YDR483W_folding [Golgi membrane] + YOR099W_folding [Golgi membrane] => sec_Kre2p_ktr1p_ktr3p_complex [Golgi membrane]

4544. Importing YDR487C into m
   YDR487C_peptide [cytoplasm] => YDR487C_peptide [mitochondrion]

4545. export YDR487C subunit from m
   YDR487C_subunit [mitochondrion] => YDR487C_subunit [cytoplasm]

4546. YDR497C_Post_translation_PSTA_sec_BIP_NEFS_complex
   15 H2O [cytoplasm] + 15 ATP [cytoplasm] + YDR497C_translocate_3 [cytoplasm] => 15 H+ [cytoplasm] + 15 phosphate [cytoplasm] + 15 ADP [cytoplasm] + YDR497C [endoplasmic reticulum]

4547. YDR497C_M9_Survaliancecplx formation of misfoled protein_Yos9p_Hrd1p_Hrd3p
   8 Ubiquitin_for_Transfer [cytoplasm] + YDR497C_M9_misf_G5 [endoplasmic reticulum] => 8 Ubiquitin [cytoplasm] + YDR497C_M9_misf_G6 [cytoplasm]

4548. YDR497C M9 ERAD sec Dsk2p Rad23p Png1p Uba1p complex
   YDR497C_M9_misf_G6 [cytoplasm] => 2 N-acetyl-alpha-D-glucosamine 1-phosphate [cytoplasm] + 7 D-mannose [endoplasmic reticulum] + YDR497C_misfolding [cytoplasm]

4549. YDR497C_M8_COPII_common_ERGLA_Sec12p_Sar1p_Sec23p_Sec24p_Erv29p COPII formation
   YDR497C_M8_COP_coated [endoplasmic reticulum] => YDR497C_M8_COP_coated [cytoplasm]

4550. YDR497C_M8_COPII_common_ERGLA_Ypt1p_Uso1p_bug1p_Bet3p_Bet5p_Trs20p_Trs23p_Trs31p_Trs33p COPII fusion
   H2O [cytoplasm] + GTP [cytoplasm] + YDR497C_M8_COP_coated [cytoplasm] => H+ [cytoplasm] + phosphate [cytoplasm] + GDP [cytoplasm] + YDR497C_M8 [Golgi]

4551. YDR497C M8 GNG G4 mature LDSV Arf1p Sec3p Sec5p Sec6p Sec8p Sec10p Sec15p Exo70p Exo84p Sec4p Chc1p Clc1p
   H2O [cytoplasm] + GTP [cytoplasm] + YDR497C_M8_GNG_G4_mature [Golgi] => H+ [cytoplasm] + phosphate [cytoplasm] + GDP [cytoplasm] + YDR497C_folding [cell envelope]

4552. r_1177_1_complex_formation
   YDR497C_folding [cell envelope] => r_1177_1_complex [cytoplasm]

4553. YDR503C Signal peptidase
   H2O [cytoplasm] + YDR503C_translocate_3 [cytoplasm] => YDR503C [endoplasmic reticulum] + YDR503C_sp [endoplasmic reticulum]

4554. YDR503C_export sp to cytosol
   YDR503C_sp [endoplasmic reticulum] => YDR503C_sp [cytoplasm]

4555. YDR503C_Survaliancecplx formation of misfoled protein_Yos9p_Hrd1p_Hrd3p
   8 Ubiquitin_for_Transfer [cytoplasm] + YDR503C_misf_G5 [endoplasmic reticulum] => 8 Ubiquitin [cytoplasm] + YDR503C_misf_G6 [cytoplasm]

4556. YDR503C_COPII_common_ERGLA_Sec12p_Sar1p_Sec23p_Sec24p_Erv29p COPII formation
   YDR503C_COP_coated [endoplasmic reticulum] => YDR503C_COP_coated [cytoplasm]

4557. YDR503C_COPII_common_ERGLA_Ypt1p_Uso1p_bug1p_Bet3p_Bet5p_Trs20p_Trs23p_Trs31p_Trs33p COPII fusion
   H2O [cytoplasm] + GTP [cytoplasm] + YDR503C_COP_coated [cytoplasm] => H+ [cytoplasm] + phosphate [cytoplasm] + GDP [cytoplasm] + YDR503C [Golgi]

4558. YDR503C mature LDSV Arf1p Sec3p Sec5p Sec6p Sec8p Sec10p Sec15p Exo70p Exo84p Sec4p Chc1p Clc1p
   H2O [cytoplasm] + GTP [cytoplasm] + YDR503C_mature [Golgi] => H+ [cytoplasm] + phosphate [cytoplasm] + GDP [cytoplasm] + YDR503C_folding [cell envelope]

4559. r_2360_complex_formation
   YDR503C_folding [cell envelope] => r_2360_complex [cytoplasm]

4560. r_2361_complex_formation
   YDR503C_folding [cell envelope] => r_2361_complex [cytoplasm]

4561. r_2362_complex_formation
   YDR503C_folding [cell envelope] => r_2362_complex [cytoplasm]

4562. r_2363_complex_formation
   YDR503C_folding [cell envelope] => r_2363_complex [cytoplasm]

4563. r_2364_complex_formation
   YDR503C_folding [cell envelope] => r_2364_complex [cytoplasm]

4564. r_2365_complex_formation
   YDR503C_folding [cell envelope] => r_2365_complex [cytoplasm]

4565. r_2366_complex_formation
   YDR503C_folding [cell envelope] => r_2366_complex [cytoplasm]

4566. r_2367_complex_formation
   YDR503C_folding [cell envelope] => r_2367_complex [cytoplasm]

4567. r_3232_complex_formation
   YDR503C_folding [cell envelope] => r_3232_complex [cytoplasm]

4568. r_3233_complex_formation
   YDR503C_folding [cell envelope] => r_3233_complex [cytoplasm]

4569. r_3234_complex_formation
   YDR503C_folding [cell envelope] => r_3234_complex [cytoplasm]

4570. r_3235_complex_formation
   YDR503C_folding [cell envelope] => r_3235_complex [cytoplasm]

4571. r_3236_complex_formation
   YDR503C_folding [cell envelope] => r_3236_complex [cytoplasm]

4572. r_3237_complex_formation
   YDR503C_folding [cell envelope] => r_3237_complex [cytoplasm]

4573. r_3238_complex_formation
   YDR503C_folding [cell envelope] => r_3238_complex [cytoplasm]

4574. r_3239_complex_formation
   YDR503C_folding [cell envelope] => r_3239_complex [cytoplasm]

4575. r_3248_complex_formation
   YDR503C_folding [cell envelope] => r_3248_complex [cytoplasm]

4576. r_3249_complex_formation
   YDR503C_folding [cell envelope] => r_3249_complex [cytoplasm]

4577. r_3250_complex_formation
   YDR503C_folding [cell envelope] => r_3250_complex [cytoplasm]

4578. r_3251_complex_formation
   YDR503C_folding [cell envelope] => r_3251_complex [cytoplasm]

4579. Importing YDR508C into m
   YDR508C_peptide [cytoplasm] => YDR508C_peptide [mitochondrion]

4580. export YDR508C subunit from m
   YDR508C_subunit [mitochondrion] => YDR508C_subunit [cytoplasm]

4581. YDR513W Signal peptidase
   H2O [cytoplasm] + YDR513W_translocate_3 [cytoplasm] => YDR513W [endoplasmic reticulum] + YDR513W_sp [endoplasmic reticulum]

4582. YDR513W_export sp to cytosol
   YDR513W_sp [endoplasmic reticulum] => YDR513W_sp [cytoplasm]

4583. YDR513W_DSB_Survaliancecplx formation of misfoled protein_Yos9p_Hrd1p_Hrd3p
   8 Ubiquitin_for_Transfer [cytoplasm] + YDR513W_DSB_misf_G5 [endoplasmic reticulum] => 8 Ubiquitin [cytoplasm] + YDR513W_DSB_misf_G6 [cytoplasm]

4584. YDR513W_DSB_COPII_common_ERGLA_Sec12p_Sar1p_Sec23p_Sec24p_Erv29p COPII formation
   YDR513W_DSB_COP_coated [endoplasmic reticulum] => YDR513W_DSB_COP_coated [cytoplasm]

4585. YDR513W_DSB_COPII_common_ERGLA_Ypt1p_Uso1p_bug1p_Bet3p_Bet5p_Trs20p_Trs23p_Trs31p_Trs33p COPII fusion
   H2O [cytoplasm] + GTP [cytoplasm] + YDR513W_DSB_COP_coated [cytoplasm] => H+ [cytoplasm] + phosphate [cytoplasm] + GDP [cytoplasm] + YDR513W_DSB [Golgi]

4586. YDR513W DSB mature transportFromGolgiToOthercompartment
   YDR513W_DSB_mature [Golgi] => YDR513W_folding [cytoplasm]

4587. Importing YDR529C into m
   YDR529C_peptide [cytoplasm] => YDR529C_peptide [mitochondrion]

4588. export YDR529C subunit from m
   YDR529C_subunit [mitochondrion] => YDR529C_subunit [cytoplasm]

4589. Importing YDR530C into n
   YDR530C_peptide [cytoplasm] => YDR530C_peptide [nucleus]

4590. export YDR530C subunit from n
   YDR530C_subunit [nucleus] => YDR530C_subunit [cytoplasm]

4591. YDR536W_Post_translation_PSTA_sec_BIP_NEFS_complex
   14 H2O [cytoplasm] + 14 ATP [cytoplasm] + YDR536W_translocate_3 [cytoplasm] => 14 H+ [cytoplasm] + 14 phosphate [cytoplasm] + 14 ADP [cytoplasm] + YDR536W [endoplasmic reticulum]

4592. YDR536W_M9_Survaliancecplx formation of misfoled protein_Yos9p_Hrd1p_Hrd3p
   8 Ubiquitin_for_Transfer [cytoplasm] + YDR536W_M9_misf_G5 [endoplasmic reticulum] => 8 Ubiquitin [cytoplasm] + YDR536W_M9_misf_G6 [cytoplasm]

4593. YDR536W M9 ERAD sec Dsk2p Rad23p Png1p Uba1p complex
   YDR536W_M9_misf_G6 [cytoplasm] => 4 N-acetyl-alpha-D-glucosamine 1-phosphate [cytoplasm] + 14 D-mannose [endoplasmic reticulum] + YDR536W_misfolding [cytoplasm]

4594. YDR536W_M8_COPII_common_ERGLA_Sec12p_Sar1p_Sec23p_Sec24p_Erv29p COPII formation
   YDR536W_M8_COP_coated [endoplasmic reticulum] => YDR536W_M8_COP_coated [cytoplasm]

4595. YDR536W_M8_COPII_common_ERGLA_Ypt1p_Uso1p_bug1p_Bet3p_Bet5p_Trs20p_Trs23p_Trs31p_Trs33p COPII fusion
   H2O [cytoplasm] + GTP [cytoplasm] + YDR536W_M8_COP_coated [cytoplasm] => H+ [cytoplasm] + phosphate [cytoplasm] + GDP [cytoplasm] + YDR536W_M8 [Golgi]

4596. YDR536W M8 GNG G4 mature LDSV Arf1p Sec3p Sec5p Sec6p Sec8p Sec10p Sec15p Exo70p Exo84p Sec4p Chc1p Clc1p
   H2O [cytoplasm] + GTP [cytoplasm] + YDR536W_M8_GNG_G4_mature [Golgi] => H+ [cytoplasm] + phosphate [cytoplasm] + GDP [cytoplasm] + YDR536W_folding [cell envelope]

4597. r_1135_1_complex_formation
   YDR536W_folding [cell envelope] => r_1135_1_complex [cytoplasm]

4598. r_1166_6_complex_formation
   YDR536W_folding [cell envelope] => r_1166_6_complex [cytoplasm]

4599. r_1171_1_complex_formation
   YDR536W_folding [cell envelope] => r_1171_1_complex [cytoplasm]

4600. Importing YDR538W into m
   YDR538W_peptide [cytoplasm] => YDR538W_peptide [mitochondrion]

4601. export YDR538W subunit from m
   YDR538W_subunit [mitochondrion] => YDR538W_subunit [cytoplasm]

4602. YEL004W Signal peptidase
   H2O [cytoplasm] + YEL004W_translocate_3 [cytoplasm] => YEL004W [endoplasmic reticulum] + YEL004W_sp [endoplasmic reticulum]

4603. YEL004W_export sp to cytosol
   YEL004W_sp [endoplasmic reticulum] => YEL004W_sp [cytoplasm]

4604. YEL004W_ERADM_sec_Sbh1p_Sss1p_Ssh1p_Cdc48p_Ubx2p_Ufd1p_Npl4p_complex
   8 Ubiquitin_for_Transfer [cytoplasm] + YEL004W_misf_G5 [endoplasmic reticulum] => 8 Ubiquitin [cytoplasm] + YEL004W_misf_G6 [cytoplasm]

4605. YEL004W_COPII_common_ERGLA_Sec12p_Sar1p_Sec23p_Sec24p_Erv29p COPII formation
   YEL004W_COP_coated [endoplasmic reticulum] => YEL004W_COP_coated [cytoplasm]

4606. YEL004W_COPII_common_ERGLA_Ypt1p_Uso1p_bug1p_Bet3p_Bet5p_Trs20p_Trs23p_Trs31p_Trs33p COPII fusion
   H2O [cytoplasm] + GTP [cytoplasm] + YEL004W_COP_coated [cytoplasm] => H+ [cytoplasm] + phosphate [cytoplasm] + GDP [cytoplasm] + YEL004W [Golgi]

Subsystem: Transport